One subsystem of AGORA2 Helicobacter pylori Hp M9, a genome-scale metabolic model of Helicobacter pylori Hp M9, version 2.01: 125 reactions and 108 genes.
Reactions are grouped by the subsystem they have in other AGORA2 strains.

1. Demand for ATP, Cytosolic
   ATP + H2O -> ADP + H+ + phosphate  (cytoplasm)

2. DNA replication
   -> DNA replication  (cytoplasm)
   Genes: AYS56_RS01495 and (AYS56_RS06840 or WP_000601564.1 or AYS56_RS06835 or WP_000258387.1 or AYS56_RS00020) and unknown gene and (WP_001181938.1 or AYS56_RS02950) and unknown gene and AYS56_RS07155 and unknown gene and AYS56_RS03515 and (WP_000681501.1 or WP_001030977.1 or AYS56_RS05370 or AYS56_RS00540) and AYS56_RS07520 and unknown gene and AYS56_RS04030 and (AYS56_RS06240 or WP_000482453.1) and unknown genes and (AYS56_RS03960 or WP_001151014.1) and unknown genes and AYS56_RS02945 and unknown genes

3. Protein biosynthesis
   -> Protein biosynthesis  (cytoplasm)
   Genes: AYS56_RS06605 and AYS56_RS06615 and unknown gene and AYS56_RS00845 and AYS56_RS06515 and AYS56_RS06575 and AYS56_RS06550 and AYS56_RS06545 and AYS56_RS02065 and (WP_001223536.1 or AYS56_RS01070) and AYS56_RS06235 and AYS56_RS06560 and AYS56_RS03005 and AYS56_RS01570 and AYS56_RS03250 and AYS56_RS05620 and AYS56_RS02590 and AYS56_RS06610 and AYS56_RS06510 and AYS56_RS06600 and AYS56_RS00375 and AYS56_RS06580 and AYS56_RS02815 and AYS56_RS05985 and AYS56_RS05320 and AYS56_RS06555 and AYS56_RS05760 and AYS56_RS06490 and AYS56_RS01575 and AYS56_RS07675 and AYS56_RS01650 and AYS56_RS00575 and AYS56_RS06285 and AYS56_RS03525 and AYS56_RS06625 and AYS56_RS06590 and AYS56_RS05980 and AYS56_RS02170 and AYS56_RS06015 and AYS56_RS05990 and AYS56_RS05730 and AYS56_RS00370 and AYS56_RS06505 and (WP_000561628.1 or AYS56_RS04080) and AYS56_RS04855 and AYS56_RS07090 and AYS56_RS05305 and AYS56_RS07710 and AYS56_RS04315 and AYS56_RS06620 and AYS56_RS06570 and AYS56_RS04600 and AYS56_RS06585 and AYS56_RS05945 and AYS56_RS06565 and AYS56_RS00565 and AYS56_RS05970 and AYS56_RS06535 and AYS56_RS02060 and AYS56_RS00920 and AYS56_RS02900 and AYS56_RS00580 and AYS56_RS07255 and AYS56_RS05965 and AYS56_RS06630 and AYS56_RS05245 and AYS56_RS06500 and AYS56_RS06245 and AYS56_RS03750 and AYS56_RS06540 and AYS56_RS06220 and unknown genes and AYS56_RS03200 and AYS56_RS05750 and AYS56_RS06595 and AYS56_RS00335

4. RNA transcription
   -> RNA transcription  (cytoplasm)
   Genes: (WP_000725919.1 or AYS56_RS00395) and AYS56_RS03645 and (WP_001877008.1 or AYS56_RS03770) and AYS56_RS05975 and AYS56_RS06495 and unknown genes and (AYS56_RS07095 or WP_001112511.1) and AYS56_RS05975 and unknown genes and AYS56_RS07430 and AYS56_RS05735

Boundary reactions, cytoplasm, leaves the system: 4-Hydroxy-benzyl alcohol; 5-deoxyribose; 5-Methylthio-D-ribose; S-Adenosyl-4-methylthio-2-oxobutanoate; Sodium; Biotin; 5-Deoxyadenosine; L-homocysteine.

Boundary reactions, cytoplasm, both ways: 4,5-dihydroxy-2,3-pentanedione; Produced biomass; Sulfur.

Boundary reactions, extracellular, both ways: 7-Aminoclonazepam; chenodeoxycholate; Acetate; Acetoacetate; Adenine; Adenosylcobalamin; 2-Oxoglutarate; L-alanine; L-alanyl-L-aspartate; L-alanyl-L-glutamine; L-alanyl-L-glutamate; L-alanylglycine; L-alanyl-L-histidine; L-alanyl-L-leucine; L-alanyl-L-threonine; 7-Amino Nitrozepam; D-Arabinose; L-arginine; L-asparagine; L-aspartate; Biotin; Butyrate; benzoate; Benzamide; calcium(2+); L-cysteinylglycine; Chloramphenicol; Cholate; Chloride; Carbon dioxide; Co2+; Cu2+; L-cysteine; Clonazepam; deoxycholic acid; glycochenodeoxycholate; Fe2+; Fe3+; Folate; Fumarate; D-Galactose; glycocholate; D-glucose; D-gluconate; L-glutamine; L-glutamate; Glycine; Glycyl-L-asparagine; Glycyl-L-aspartate; glycine betaine; Glycerol; Gly-Cys; Glycyl-L-glutamine; Glycyl-L-glutamate; Glycylleucine; Glycyl-L-methionine; Glycylphenylalanine; Glycylproline; Glycyl-L-tyrosine; proton; Water; Hydrogen sulfide; L-histidine; Hypoxanthine; L-isoleucine; potassium; L-lactate; L-leucine; L-lysine; L-malate; D-Methionine; L-methionine; L-methionyl-L-alanine; L-methionine-R-sulfoxide; L-Methionine Sulfoxide; magnesium; Mn2+; Menaquinone 8; Sodium; Nicotinamide; Nitrosochloramphenicol; Ammonium; nickel; Nitrite; Nitrazepam, Benzalin, Neozepam; O2; L-phenylalanine; Protoheme; hydrogenphosphate; Pimelate; (R)-Pantothenate; Diphosphate; L-proline; Putrescine; Pyridoxine; Pyruvate; Riboflavin; L-serine; sulfate; Spermidine; Succinate; Taurine; taurocholate; taurochenodeoxycholate; Taurodeoxycholic acid; Thiamin; Thymidine; Urea; L-valine; Zinc.

Genes: AYS56_RS01495, AYS56_RS06840, WP_000601564.1, AYS56_RS06835, WP_000258387.1, AYS56_RS00020, WP_001181938.1, AYS56_RS02950, AYS56_RS07155, AYS56_RS03515, WP_000681501.1, WP_001030977.1, AYS56_RS05370, AYS56_RS00540, AYS56_RS07520, AYS56_RS04030, AYS56_RS06240, WP_000482453.1, AYS56_RS03960, WP_001151014.1, AYS56_RS02945, AYS56_RS06605, AYS56_RS06615, AYS56_RS00845, AYS56_RS06515, AYS56_RS06575, AYS56_RS06550, AYS56_RS06545, AYS56_RS02065, WP_001223536.1, AYS56_RS01070, AYS56_RS06235, AYS56_RS06560, AYS56_RS03005, AYS56_RS01570, AYS56_RS03250, AYS56_RS05620, AYS56_RS02590, AYS56_RS06610, AYS56_RS06510, AYS56_RS06600, AYS56_RS00375, AYS56_RS06580, AYS56_RS02815, AYS56_RS05985, AYS56_RS05320, AYS56_RS06555, AYS56_RS05760, AYS56_RS06490, AYS56_RS01575, AYS56_RS07675, AYS56_RS01650, AYS56_RS00575, AYS56_RS06285, AYS56_RS03525, AYS56_RS06625, AYS56_RS06590, AYS56_RS05980, AYS56_RS02170, AYS56_RS06015, AYS56_RS05990, AYS56_RS05730, AYS56_RS00370, AYS56_RS06505, WP_000561628.1, AYS56_RS04080, AYS56_RS04855, AYS56_RS07090, AYS56_RS05305, AYS56_RS07710, AYS56_RS04315, AYS56_RS06620, AYS56_RS06570, AYS56_RS04600, AYS56_RS06585, AYS56_RS05945, AYS56_RS06565, AYS56_RS00565, AYS56_RS05970, AYS56_RS06535, AYS56_RS02060, AYS56_RS00920, AYS56_RS02900, AYS56_RS00580, AYS56_RS07255, AYS56_RS05965, AYS56_RS06630, AYS56_RS05245, AYS56_RS06500, AYS56_RS06245, AYS56_RS03750, AYS56_RS06540, AYS56_RS06220, AYS56_RS03200, AYS56_RS05750, AYS56_RS06595, AYS56_RS00335, WP_000725919.1, AYS56_RS00395, AYS56_RS03645, WP_001877008.1, AYS56_RS03770, AYS56_RS05975, AYS56_RS06495, AYS56_RS07095, WP_001112511.1, AYS56_RS07430, AYS56_RS05735

Subsystem: Exchange/demand reaction